Quorum sensing - Wolbachia endosymbiont of Drosophila pseudotakahashii
KEGG pathway wev02024
Organism: Wolbachia endosymbiont of Drosophila pseudotakahashii (Prokaryotes > Bacteria > Alphaproteobacteria > Wolbachia)
Genes are placed on KEGG's reference pathway by orthology. The organism may not use every step.
Class: Cellular Processes > Cellular community - prokaryotes

Quorum sensing (QS) is a regulatory system that allows bacteria to share information about cell density and adjust gene expression accordingly. All QS bacteria produce and release chemical signal molecules called autoinducers (AIs) that increase in concentration as a function of cell density. The most commonly studied AIs belong to one of the following three categories: acylated homoserine lactones, also referred to as AI-1, used by Gram-negative bacteria; peptide signals, used by Gram-positive bacteria; and AI-2, used by both Gram-negative and Gram-positive bacteria. QS can be divided into at least 4 steps: production of AIs by the bacterial cell; release of AIs, either actively or passively, into the surrounding environment; recognition of AIs by specific receptors; and leading to changes in gene regulation once they exceed a threshold concentration. The processes controlled by QS include virulence, competence, conjugation, antibiotic production, motility, sporulation, and biofilm formation.

Genes
- ONI09_00020: GTP cyclohydrolase II [K01497; EC 3.5.4.25]
- ribD (ONI09_02700): bifunctional diaminohydroxyphosphoribosylaminopyrimidine deaminase/5-amino-6-(5-phosphoribosylamino)uracil reductase RibD [K11752; EC 3.5.4.26, 1.1.1.193]
- yidC (ONI09_05325): membrane protein insertase YidC [K03217]
- secE (ONI09_00090): preprotein translocase subunit SecE [K03073]
- secG (ONI09_03805): preprotein translocase subunit SecG [K03075]
- secY (ONI09_02955): preprotein translocase subunit SecY [K03076]
- yajC (ONI09_05100): preprotein translocase subunit YajC [K03210]
- secA (ONI09_05155): preprotein translocase subunit SecA [K03070; EC 7.4.2.8]
- ftsY (ONI09_01795): signal recognition particle-docking protein FtsY [K03110]
- secB (ONI09_05705): protein-export chaperone SecB [K03071]
- ffh (ONI09_02175): signal recognition particle protein [K03106; EC 3.6.5.4]
